SRR9222241.asm1 (Gibbons-Lab/2021_microbiome_course_data): Purine metabolism (De novo)
Organism: an organism or community that the file does not name
3 reactions and 4 genes.
The model file names no subsystems; reactions are grouped by the subsystem or pathway that their identifiers have in BiGG, VMH, KEGG or MetaCyc, so a group may be only a fragment of its pathway.

- ATP + Glycine + 5-Phospho-beta-D-ribosylamine <=> ADP + N1-(5-Phospho-D-ribosyl)glycinamide + H+ + Phosphate in the cytosol. Phosphoribosylamine---glycine ligase (EC 6.3.4.13), encoded by k79_31_84. KEGG R04144; MetaNetX MNXR103139.
- ATP + 2-(Formamido)-N1-(5-phospho-D-ribosyl)acetamidine => ADP + 5-amino-1-(5-phospho-D-ribosyl)imidazole + Phosphate + H+ in the cytosol. Phosphoribosylformylglycinamidine cyclo-ligase (EC 6.3.3.1), encoded by k79_31_81. Rhea 23032, 23033; MetaNetX MNXR138720.
- 5-amino-1-(5-phospho-D-ribosyl)imidazole + ATP + CO2 + H2O => 5-amino-1-(5-phospho-D-ribosyl)imidazole-4-carboxylate + ADP + 2 H+ + Phosphate in the cytosol. Phosphoribosylaminoimidazole carboxylase  ATP dependent, encoded by k79_31_76 and k79_31_77. MetaNetX MNXR95643.